2-Oxocarboxylic acid metabolism - Campylobacter vicugnae
KEGG pathway camz01210
Organism: Campylobacter vicugnae (Prokaryotes > Bacteria > Campylobacterota > Campylobacter)
Derived from the reference map by orthology, which does not show that the pathway is active here.
Class: Pathway map

[Valine/isoleucine biosynthesis, pyruvate => valine / 2-oxobutanoate => isoleucine (module M00019, complete in this genome)]
Step 1: Pyruvate => (S)-2-Acetolactate. (S)-2-Acetolactate + CO2 <=> 2 Pyruvate (R00226, EC 2.2.1.6). Catalysed by acetolactate synthase I/II/III large subunit: ilvI (CVIC12175_0800); acetolactate synthase I/III small subunit: ilvH (CVIC12175_0801).
Step 2: (S)-2-Acetolactate <=> 3-Hydroxy-3-methyl-2-oxobutanoic acid (R05071, EC 1.1.1.86). Catalysed by ketol-acid reductoisomerase: ilvC (CVIC12175_0711).
Step 3: 3-Hydroxy-3-methyl-2-oxobutanoic acid => (R)-2,3-Dihydroxy-3-methylbutanoate. (R)-2,3-Dihydroxy-3-methylbutanoate + NADP+ <=> 3-Hydroxy-3-methyl-2-oxobutanoic acid + NADPH + H+ (R04440, EC 1.1.1.86). Catalysed by ketol-acid reductoisomerase: ilvC.
* Alternative to steps 2-3: (S)-2-Acetolactate => (R)-2,3-Dihydroxy-3-methylbutanoate. (R)-2,3-Dihydroxy-3-methylbutanoate + NADP+ <=> (S)-2-Acetolactate + NADPH + H+ (R04439, EC 1.1.1.86). Catalysed by ketol-acid reductoisomerase: ilvC.
Step 4: (R)-2,3-Dihydroxy-3-methylbutanoate => 3-Methyl-2-oxobutanoic acid. (R)-2,3-Dihydroxy-3-methylbutanoate <=> 3-Methyl-2-oxobutanoic acid + H2O (R04441, EC 4.2.1.9). Catalysed by dihydroxy-acid dehydratase: ilvD (CVIC12175_1512).
Step 5: 3-Methyl-2-oxobutanoic acid <=> L-Valine. L-Valine + 2-Oxoglutarate <=> 3-Methyl-2-oxobutanoic acid + L-Glutamate (R01214, EC 2.6.1.42). Catalysed by branched-chain amino acid aminotransferase: ilvE (CVIC12175_0247).
Step 6: New starting compound: 2-Oxobutanoate => (S)-2-Aceto-2-hydroxybutanoate. Pyruvate + 2-Oxobutanoate <=> (S)-2-Aceto-2-hydroxybutanoate + CO2 (R08648, EC 2.2.1.6). Catalysed by acetolactate synthase I/II/III large subunit: ilvI; acetolactate synthase I/III small subunit: ilvH.
Step 7: (S)-2-Aceto-2-hydroxybutanoate <=> (R)-3-Hydroxy-3-methyl-2-oxopentanoate (R05069, EC 1.1.1.86). Catalysed by ketol-acid reductoisomerase: ilvC.
Step 8: (R)-3-Hydroxy-3-methyl-2-oxopentanoate => (R)-2,3-Dihydroxy-3-methylpentanoate. (R)-2,3-Dihydroxy-3-methylpentanoate + NADP+ <=> (R)-3-Hydroxy-3-methyl-2-oxopentanoate + NADPH + H+ (R05068, EC 1.1.1.86). Catalysed by ketol-acid reductoisomerase: ilvC.
Step 9: (R)-2,3-Dihydroxy-3-methylpentanoate => (S)-3-Methyl-2-oxopentanoic acid. (R)-2,3-Dihydroxy-3-methylpentanoate <=> (S)-3-Methyl-2-oxopentanoic acid + H2O (R05070, EC 4.2.1.9). Catalysed by dihydroxy-acid dehydratase: ilvD.
Step 10: (S)-3-Methyl-2-oxopentanoic acid <=> L-Isoleucine. L-Isoleucine + 2-Oxoglutarate <=> (S)-3-Methyl-2-oxopentanoic acid + L-Glutamate (R02199, EC 2.6.1.42). Catalysed by branched-chain amino acid aminotransferase: ilvE.

[Citrate cycle, first carbon oxidation, oxaloacetate => 2-oxoglutarate (module M00010, complete in this genome)]
Step 1: Oxaloacetate + Acetyl-CoA => Citrate. Citrate + CoA <=> Acetyl-CoA + H2O + Oxaloacetate (R00351, EC 2.3.3.1, 2.3.3.5). Catalysed by citrate synthase: gltA (CVIC12175_1594); 2-methylcitrate synthase: prpC (CVIC12175_1097).
Step 2: Citrate => Isocitrate. Citrate <=> cis-Aconitate + H2O (R01325, EC 4.2.1.3). Catalysed by aconitate hydratase 2 / 2-methylisocitrate dehydratase: acnB (CVIC12175_0970). Then: Isocitrate <=> cis-Aconitate + H2O (R01900, EC 4.2.1.3). Catalysed by aconitate hydratase 2 / 2-methylisocitrate dehydratase: acnB. Alternatively: Citrate <=> Isocitrate (R01324, EC 4.2.1.3). Catalysed by aconitate hydratase 2 / 2-methylisocitrate dehydratase: acnB.
Step 3: Isocitrate => 2-Oxoglutarate. Isocitrate + NADP+ <=> Oxalosuccinate + NADPH + H+ (R01899, EC 1.1.1.42). Catalysed by isocitrate dehydrogenase: icd (CVIC12175_0843). Then: Oxalosuccinate <=> 2-Oxoglutarate + CO2 (R00268, EC 1.1.1.42). Catalysed by isocitrate dehydrogenase: icd. Alternatively: Isocitrate + NADP+ <=> 2-Oxoglutarate + CO2 + NADPH + H+ (R00267, EC 1.1.1.42). Catalysed by isocitrate dehydrogenase: icd.

[Ornithine biosynthesis, glutamate => ornithine (module M00028, complete in this genome)]
Step 1: L-Glutamate => N-Acetyl-L-glutamate. Acetyl-CoA + L-Glutamate <=> CoA + N-Acetyl-L-glutamate (R00259, EC 2.3.1.1). Catalysed by amino-acid N-acetyltransferase: CVIC12175_1007; glutamate N-acetyltransferase / amino-acid N-acetyltransferase: argJ (CVIC12175_1064).
Step 2: N-Acetyl-L-glutamate => N-Acetyl-L-glutamate 5-phosphate. ATP + N-Acetyl-L-glutamate <=> ADP + N-Acetyl-L-glutamate 5-phosphate (R02649, EC 2.7.2.8). Catalysed by acetylglutamate kinase: argB (CVIC12175_0740).
Step 3: N-Acetyl-L-glutamate 5-phosphate => N-Acetyl-L-glutamate 5-semialdehyde. N-Acetyl-L-glutamate 5-semialdehyde + Orthophosphate + NADP+ <=> N-Acetyl-L-glutamate 5-phosphate + NADPH + H+ (R03443, EC 1.2.1.38). Catalysed by N-acetyl-gamma-glutamyl-phosphate reductase: argC (CVIC12175_0263).
Step 4: N-Acetyl-L-glutamate 5-semialdehyde => N-Acetylornithine. N-Acetylornithine + 2-Oxoglutarate <=> N-Acetyl-L-glutamate 5-semialdehyde + L-Glutamate (R02283, EC 2.6.1.11). Catalysed by acetylornithine/N-succinyldiaminopimelate aminotransferase: argD (CVIC12175_0835).
Step 5: N-Acetylornithine => L-Ornithine. N-Acetylornithine + L-Glutamate <=> L-Ornithine + N-Acetyl-L-glutamate (R02282, EC 2.3.1.35). Catalysed by glutamate N-acetyltransferase / amino-acid N-acetyltransferase: argJ.

[Leucine biosynthesis, 2-oxoisovalerate => 2-oxoisocaproate (module M00432, complete in this genome)]
Step 1: 3-Methyl-2-oxobutanoic acid + Acetyl-CoA => alpha-Isopropylmalate. alpha-Isopropylmalate + CoA <=> Acetyl-CoA + 3-Methyl-2-oxobutanoic acid + H2O (R01213, EC 2.3.3.13). Catalysed by 2-isopropylmalate synthase: leuA (CVIC12175_0416), CVIC12175_0974.
Step 2: alpha-Isopropylmalate => (2R,3S)-3-Isopropylmalate. alpha-Isopropylmalate <=> 2-Isopropylmaleate + H2O (R03968, EC 4.2.1.33). Catalysed by 3-isopropylmalate/(R)-2-methylmalate dehydratase large subunit: leuC (CVIC12175_1578); 3-isopropylmalate/(R)-2-methylmalate dehydratase small subunit: leuD (CVIC12175_1501). Then: (2R,3S)-3-Isopropylmalate <=> 2-Isopropylmaleate + H2O (R04001, EC 4.2.1.33). Catalysed by 3-isopropylmalate/(R)-2-methylmalate dehydratase large subunit: leuC; 3-isopropylmalate/(R)-2-methylmalate dehydratase small subunit: leuD.
Step 3: (2R,3S)-3-Isopropylmalate => 4-Methyl-2-oxopentanoate. (2R,3S)-3-Isopropylmalate + NAD+ <=> (2S)-2-Isopropyl-3-oxosuccinate + NADH + H+ (R04426, EC 1.1.1.85). Catalysed by 3-isopropylmalate dehydrogenase: leuB (CVIC12175_1500). Then: 4-Methyl-2-oxopentanoate + CO2 <=> (2S)-2-Isopropyl-3-oxosuccinate (R01652). Non-enzymatic.

[Isoleucine biosynthesis, pyruvate => 2-oxobutanoate (module M00535, partly present)]
Step 1: Pyruvate => (R)-2-Methylmalate. Reaction R07399. No gene is listed for this step.
Step 2: (R)-2-Methylmalate => 2-Methylmaleate. (R)-2-Methylmalate <=> 2-Methylmaleate + H2O (R03896, EC 4.2.1.35). Catalysed by 3-isopropylmalate/(R)-2-methylmalate dehydratase large subunit: leuC; 3-isopropylmalate/(R)-2-methylmalate dehydratase small subunit: leuD.
Step 3: 2-Methylmaleate => D-erythro-3-Methylmalate. 2-Methylmaleate + H2O <=> D-erythro-3-Methylmalate (R03898, EC 4.2.1.35). Catalysed by 3-isopropylmalate/(R)-2-methylmalate dehydratase large subunit: leuC; 3-isopropylmalate/(R)-2-methylmalate dehydratase small subunit: leuD.
Step 4: D-erythro-3-Methylmalate => 2-Oxobutanoate. 2-Oxobutanoate + CO2 + NADH + H+ <=> D-erythro-3-Methylmalate + NAD+ (R00994, EC 1.1.1.85). Catalysed by 3-isopropylmalate dehydrogenase: leuB.

[Further reactions]
* L-Aspartate => 4-Phospho-L-aspartate. ATP + L-Aspartate <=> ADP + 4-Phospho-L-aspartate (R00480, EC 2.7.2.4). Catalysed by aspartate kinase: lysC (CVIC12175_0869).
* 4-Phospho-L-aspartate => L-Aspartate 4-semialdehyde. L-Aspartate 4-semialdehyde + Orthophosphate + NADP+ <=> 4-Phospho-L-aspartate + NADPH + H+ (R02291, EC 1.2.1.11). Catalysed by aspartate-semialdehyde dehydrogenase: asd (CVIC12175_0298).
* Links 2-Oxoglutarate + L-Phenylalanine and L-Glutamate + Phenylpyruvate. L-Phenylalanine + 2-Oxoglutarate <=> Phenylpyruvate + L-Glutamate (R00694, EC 2.6.1.1). Catalysed by aspartate aminotransferase: aspB (CVIC12175_0672).
* Links 2-Oxoglutarate + L-Tyrosine and L-Glutamate + 3-(4-Hydroxyphenyl)pyruvate. L-Tyrosine + 2-Oxoglutarate <=> 3-(4-Hydroxyphenyl)pyruvate + L-Glutamate (R00734, EC 2.6.1.1). Catalysed by aspartate aminotransferase: aspB.
* 2-Oxoglutarate => Succinyl-CoA. 2 Reduced ferredoxin + Succinyl-CoA + CO2 + 2 H+ <=> 2 Oxidized ferredoxin + 2-Oxoglutarate + CoA (R01197, EC 1.2.7.11, 1.2.7.3). Catalysed by 2-oxoglutarate/2-oxoacid ferredoxin oxidoreductase subunit alpha: oorA (CVIC12175_0840); 2-oxoglutarate/2-oxoacid ferredoxin oxidoreductase subunit beta: oorB (CVIC12175_0839); 2-oxoglutarate ferredoxin oxidoreductase subunit delta: oorD (CVIC12175_0841); 2-oxoglutarate ferredoxin oxidoreductase subunit gamma: oorC (CVIC12175_0838).
* Pyruvate => Acetyl-CoA. 2 Reduced ferredoxin + Acetyl-CoA + CO2 + 2 H+ <=> 2 Oxidized ferredoxin + Pyruvate + CoA (R01196, EC 1.2.7.1, 1.2.7.11). Catalysed by 2-oxoglutarate/2-oxoacid ferredoxin oxidoreductase subunit alpha: oorA; 2-oxoglutarate/2-oxoacid ferredoxin oxidoreductase subunit beta: oorB; pyruvate-ferredoxin/flavodoxin oxidoreductase: por (CVIC12175_1194).
* Pyruvate => Acetyl-CoA. Pyruvate + CoA + Oxidized flavodoxin <=> Acetyl-CoA + CO2 + Reduced flavodoxin (R10866, EC 1.2.8.1). Catalysed by pyruvate-ferredoxin/flavodoxin oxidoreductase: por.
* 2-Oxobutanoate <=> (S)-2-Aminobutanoate. (S)-2-Aminobutanoate + 2-Oxoglutarate <=> 2-Oxobutanoate + L-Glutamate (R10991, EC 2.6.1.42). Catalysed by branched-chain amino acid aminotransferase: ilvE.
* Oxaloacetate <=> L-Aspartate. L-Aspartate + 2-Oxoglutarate <=> Oxaloacetate + L-Glutamate (R00355, EC 2.6.1.1). Catalysed by aspartate aminotransferase: aspB.
* alpha-Isopropylmalate => (2R,3S)-3-Isopropylmalate. (2R,3S)-3-Isopropylmalate <=> alpha-Isopropylmalate (R10170, EC 4.2.1.33). Catalysed by 3-isopropylmalate/(R)-2-methylmalate dehydratase large subunit: leuC; 3-isopropylmalate/(R)-2-methylmalate dehydratase small subunit: leuD.
* (2R,3S)-3-Isopropylmalate => 4-Methyl-2-oxopentanoate. (2R,3S)-3-Isopropylmalate + NAD+ <=> 4-Methyl-2-oxopentanoate + CO2 + NADH + H+ (R10052, EC 1.1.1.85). Catalysed by 3-isopropylmalate dehydrogenase: leuB.
* 4-Methyl-2-oxopentanoate <=> L-Leucine. L-Leucine + 2-Oxoglutarate <=> 4-Methyl-2-oxopentanoate + L-Glutamate (R01090, EC 2.6.1.42). Catalysed by branched-chain amino acid aminotransferase: ilvE.
* 2-(2'-Methylthio)ethylmalic acid <=> 3-(2'-Methylthio)ethylmalic acid (R08620, EC 4.2.1.170). Catalysed by 3-isopropylmalate/(R)-2-methylmalate dehydratase large subunit: leuC.
* Links 2-Oxo-5-methylthiopentanoic acid and Homomethionine. 2-Oxo-5-methylthiopentanoic acid + L-Amino acid <=> Homomethionine + 2-Oxo acid (R08622, EC 2.6.1.-). Catalysed by branched-chain amino acid aminotransferase: ilvE.
* 2-(3'-Methylthio)propylmalic acid <=> 3-(3'-Methylthio)propylmalic acid (R08624, EC 4.2.1.170). Catalysed by 3-isopropylmalate/(R)-2-methylmalate dehydratase large subunit: leuC.
* Links 2-Oxo-6-methylthiohexanoic acid and Dihomomethionine. 2-Oxo-6-methylthiohexanoic acid + L-Amino acid <=> Dihomomethionine + 2-Oxo acid (R08626, EC 2.6.1.-). Catalysed by branched-chain amino acid aminotransferase: ilvE.
* 2-(4'-Methylthio)butylmalic acid <=> 3-(4'-Methylthio)butylmalic acid (R08628, EC 4.2.1.170). Catalysed by 3-isopropylmalate/(R)-2-methylmalate dehydratase large subunit: leuC.
* 2-(5'-Methylthio)pentylmalic acid <=> 3-(5'-Methylthio)pentylmalic acid (R08634, EC 4.2.1.170). Catalysed by 3-isopropylmalate/(R)-2-methylmalate dehydratase large subunit: leuC.
* 2-(6'-Methylthio)hexylmalic acid <=> 3-(6'-Methylthio)hexylmalic acid (R08641, EC 4.2.1.170). Catalysed by 3-isopropylmalate/(R)-2-methylmalate dehydratase large subunit: leuC.
* 2-(7'-Methylthio)heptylmalic acid <=> 3-(7'-Methylthio)heptylmalic acid (R08645, EC 4.2.1.170). Catalysed by 3-isopropylmalate/(R)-2-methylmalate dehydratase large subunit: leuC.

[Modules complete in this genome]
* Valine/isoleucine biosynthesis, pyruvate => valine / 2-oxobutanoate => isoleucine (M00019)
* Ornithine biosynthesis, glutamate => ornithine (M00028)
* Citrate cycle, first carbon oxidation, oxaloacetate => 2-oxoglutarate (M00010)
* Leucine biosynthesis, 2-oxoisovalerate => 2-oxoisocaproate (M00432)
* Pyruvate oxidation, pyruvate => acetyl-CoA (M00307)
